Protein digestion and absorption - Pteropus vampyrus (Indian flying fox)
KEGG pathway pgig04974
Organism: Pteropus vampyrus (Indian flying fox) (Eukaryotes > Animals > Mammals > Chiroptera)
The steps and any description are KEGG's general ones. This genome's genes are matched to them by orthology.
Class: Organismal Systems > Digestive system

Protein is a dietary component essential for nutritional homeostasis in humans. Normally, ingested protein undergoes a complex series of degradative processes following the action of gastric, pancreatic and small intestinal enzymes. The result of this proteolytic activity is a mixture of amino acids and small peptides. Amino acids (AAs) are transported into the enterocyte (intestinal epithelial cell) by a variety of AA transporters that are specific for cationic (basic) AA, neutral AA, and anionic (acidic) AA. Small peptides are absorbed into enterocytes by the PEPT1 transporter. Inside enterocytes peptides are hydrolyzed, and the resulting amino acids are released together with those absorbed by AA transporters into blood via multiple, basolateral, AA transporters. Hydrolysis-resistant peptides, however, are transported out of the cells by a basolateral peptide transporter that has not been identified molecularly.

[Genes]
* DPP4 (120597027): dipeptidyl peptidase 4 isoform X1 [K01278; EC 3.4.14.5]
* 120590413: lysosomal Pro-X carboxypeptidase [K01285; EC 3.4.16.2]
* CPB1 (120593794): carboxypeptidase B [K01291; EC 3.4.17.2]
* CPA2 (120601261): carboxypeptidase A2 [K01298; EC 3.4.17.15]
* CPB2 (120583898): carboxypeptidase B2 [K01300; EC 3.4.17.20]
* 120601024: anionic trypsin-like [K01312; EC 3.4.21.4]
* 120596199: pancreatic endopeptidase E [K01345; EC 3.4.21.70]
* 120585784: pancreatic elastase II [K01346; EC 3.4.21.71]
* MME (120598567): neprilysin [K01389; EC 3.4.24.11]
* MEP1A (120595953): meprin A subunit alpha [K01395; EC 3.4.24.18]
* ATP1A4 (120584288): sodium/potassium-transporting ATPase subunit alpha-4 [K01539; EC 7.2.2.13]
* 120584290: sodium/potassium-transporting ATPase subunit alpha-2 isoform X1 [K01539; EC 7.2.2.13]
* ATP1A1 (120585084): sodium/potassium-transporting ATPase subunit alpha-1 [K01539; EC 7.2.2.13]
* ATP1A3 (120592362): sodium/potassium-transporting ATPase subunit alpha-3 [K01539; EC 7.2.2.13]
* ATP1B3 (120582159): sodium/potassium-transporting ATPase subunit beta-3 [K01540]
* ATP1B2 (120589677): sodium/potassium-transporting ATPase subunit beta-2 [K01540]
* ATP1B4 (120599886): protein ATP1B4 isoform X1 [K01540]
* ATP1B1 (120617682): sodium/potassium-transporting ATPase subunit beta-1 [K01540]
* KCNE3 (120590343): potassium voltage-gated channel subfamily E member 3 [K04897]
* KCNK5 (120597695): potassium channel subfamily K member 5 [K04916]
* KCNQ1 (120584595): potassium voltage-gated channel subfamily KQT member 1 isoform X1 [K04926]
* KCNN4 (120605251): intermediate conductance calcium-activated potassium channel protein 4 isoform X1 [K04945]
* KCNJ13 (120597014): inward rectifier potassium channel 13 [K05006]
* SLC6A19 (120586304): sodium-dependent neutral amino acid transporter B(0)AT1 isoform X1 [K05334]
* SLC1A1 (120620320): solute carrier family 1 (neuronal/epithelial high affinity glutamate transporter), member 1 [K05612]
* SLC1A5 (120617892): solute carrier family 1 (neutral amino acid transporter), member 5 [K05616]
* SLC8A2 (120594175): sodium/calcium exchanger 2 isoform X1 [K05849]
* SLC8A3 (120612798): sodium/calcium exchanger 3 isoform X1 [K05849]
* SLC8A1 (120621736): sodium/calcium exchanger 1 isoform X1 [K05849]
* COL1A1 (120588945): collagen alpha-1(I) chain isoform X1 [K06236]
* COL1A2 (120615011): collagen alpha-2(I) chain [K06236]
* COL4A4 (120597091): collagen alpha-4(IV) chain [K06237]
* COL4A3 (120597092): collagen alpha-3(IV) chain isoform X1 [K06237]
* COL4A2 (120605335): collagen alpha-2(IV) chain [K06237]
* COL4A1 (120605336): collagen alpha-1(IV) chain isoform X1 [K06237]
* COL4A5 (120616365): collagen alpha-5(IV) chain isoform X1 [K06237]
* COL4A6 (120616381): collagen alpha-6(IV) chain [K06237]
* 120582065: collagen alpha-4(VI) chain-like isoform X1 [K06238]
* COL6A5 (120582066): collagen alpha-5(VI) chain isoform X1 [K06238]
* COL6A6 (120582067): collagen alpha-6(VI) chain [K06238]
* COL6A3 (120601689): collagen alpha-3(VI) chain [K06238]
* COL6A1 (120616395): collagen alpha-1(VI) chain [K06238]
* COL6A2 (120616409): collagen alpha-2(VI) chain [K06238]
* SLC3A2 (120600658): 4F2 cell-surface antigen heavy chain [K06519]
* COL18A1 (120616391): collagen alpha-1(XVIII) chain isoform X1 [K06823]
* COL17A1 (120609122): collagen type XVII alpha [K07603]
* COL9A1 (120594914): collagen alpha-1(IX) chain [K08131]
* COL9A3 (120603980): collagen alpha-3(IX) chain [K08131]
* COL9A2 (120614012): LOW QUALITY PROTEIN: collagen alpha-2(IX) chain [K08131]
* COL12A1 (120594992): collagen type XII alpha [K08132]
* COL14A1 (120595704): collagen type XIV alpha [K08133]
* COL15A1 (120597231): collagen type XV alpha [K08135]
* SLC16A10 (120608571): MFS transporter, MCT family, solute carrier family 16 (monocarboxylic acid transporters), member 10 [K08187]
* MEP1B (120587130): meprin B [K08606; EC 3.4.24.63]
* CPA1 (120600980): carboxypeptidase A1 [K08779; EC 3.4.17.1]
* CPA3 (120593772): carboxypeptidase A3 [K08780; EC 3.4.17.1]
* CTRL (120593893): chymotrypsin-like protease [K09632; EC 3.4.21.-]
* ACE2 (120611083): angiotensin-converting enzyme 2 [K09708; EC 3.4.17.23]
* SLC9A3 (120586314): solute carrier family 9 (sodium/hydrogen exchanger), member 3 [K12040]
* SLC7A8 (120593618): solute carrier family 7 (L-type amino acid transporter), member 8 [K13781]
* SLC7A7 (120593905): solute carrier family 7 (L-type amino acid transporter), member 7 [K13867]
* SLC7A9 (120622869): solute carrier family 7 (L-type amino acid transporter), member 9/15 [K13868]
* SLC15A1 (120591606): solute carrier family 15 (oligopeptide transporter), member 1 [K14206]
* SLC38A2 (120618242): sodium-coupled neutral amino acid transporter 2 isoform X1 [K14207]
* XPNPEP2 (120604305): xaa-Pro aminopeptidase 2 isoform X1 [K14208; EC 3.4.11.9]
* SLC36A2 (120581582): solute carrier family 36 (proton-coupled amino acid transporter) [K14209]
* SLC36A3 (120581583): solute carrier family 36 (proton-coupled amino acid transporter) [K14209]
* SLC36A1 (120581587): solute carrier family 36 (proton-coupled amino acid transporter) [K14209]
* SLC36A4 (120590059): solute carrier family 36 (proton-coupled amino acid transporter) [K14209]
* SLC3A1 (120621698): neutral and basic amino acid transport protein rBAT [K14210]
* ELN (120591578): elastin [K14211]
* COL13A1 (120609476): collagen type XIII alpha [K16617]
* COL7A1 (120581932): collagen type VII alpha [K16628]
* COL21A1 (120594810): collagen type XXI alpha [K16629]
* COL22A1 (120588865): collagen type XXII alpha [K16630]
* COL10A1 (120608787): collagen type X alpha [K19479]
* COL2A1 (120618230): collagen alpha-1(II) chain isoform X1 [K19719]
* COL3A1 (120587451): collagen type III alpha [K19720]
* COL24A1 (120583294): collagen type V/XI/XXIV/XXVII, alpha [K19721]
* COL5A2 (120587452): collagen type V/XI/XXIV/XXVII, alpha [K19721]
* COL11A2 (120597630): collagen type V/XI/XXIV/XXVII, alpha [K19721]
* COL27A1 (120605802): collagen type V/XI/XXIV/XXVII, alpha [K19721]
* COL5A1 (120606416): collagen type V/XI/XXIV/XXVII, alpha [K19721]
* COL11A1 (120607854): collagen type V/XI/XXIV/XXVII, alpha [K19721]
* COL5A3 (120610895): collagen type V/XI/XXIV/XXVII, alpha [K19721]
* COL8A2 (120593273): collagen type VIII alpha [K23455]
* COL8A1 (120598153): collagen type VIII alpha [K23455]
* COL28A1 (120614989): collagen type XXVIII alpha [K23619]
* COL16A1 (120581980): collagen type XVI alpha [K24339]
* COL19A1 (120594879): collagen type XIX alpha [K24340]
* COL23A1 (120616580): collagen type XXIII alpha [K24355]
* COL25A1 (120591115): collagen type XXV alpha [K24356]
* COL20A1 (120603929): collagen type XX alpha [K24357]
* COL26A1 (120591533): collagen alpha-1(XXVI) chain isoform X1 [K24358]
